12918_2018_542_MOESM2_ESM (PNNL-CompBio/Yarrowia-Modeling): Pantothenate and CoA Biosynthesis
Organism: Yarrowia lipolytica CLIB122
15 reactions and 10 genes.

1. adenosylmethionine 8 amino 7 oxononanoate transaminase, EC 2.6.1.62
   8 Amino 7 oxononanoate + S Adenosyl L methionine ⇌ S Adenosyl 4 methylthio 2 oxobutanoate + 7 8 Diaminononanoate  (cytoplasm)
   Genes: YALI0E21549g

2. dethiobiotin synthase
   ATP + CO2 + 7 8 Diaminononanoate ⇌ 3 H + Phosphate + ADP + Dethiobiotin  (cytoplasm)

3. biotin synthase, EC 2.8.1.6
   Dethiobiotin + Sulfur ⇌ 2 H + Biotin  (cytoplasm)
   Genes: YALI0D15400g

4. aspartate 1 decarboxylase, EC 4.1.1.11, 4.1.1.15
   H + L_Aspartate → CO2 + beta_Alanine  (cytoplasm)

5. pantothenate synthase, EC 6.3.2.1
   ATP + beta_Alanine + R Pantoate → H + AMP + Diphosphate + R Pantothenate  (cytoplasm)
   Genes: YALI0B06006g

6. pantothenate kinase, EC 2.7.1.33
   ATP + R Pantothenate → H + ADP + D 4 Phosphopantothenate  (cytoplasm)
   Genes: YALI0D25476g

7. phosphopantothenate cysteine ligase, EC 6.3.2.5
   L_Cysteine + CTP + D 4 Phosphopantothenate → H + Diphosphate + CMP + N R 4 Phosphopantothenoyl L cysteine  (cytoplasm)
   Genes: YALI0C06996g

8. phosphopantothenoylcysteine decarboxylase, EC 4.1.1.36
   H + N R 4 Phosphopantothenoyl L cysteine → CO2 + Pantetheine 4 phosphate  (cytoplasm)
   Genes: YALI0E06413g

9. pantetheine phosphate adenylyltransferase, EC 2.7.7.3
   H + ATP + Pantetheine 4 phosphate → Diphosphate + Dephospho_CoA  (cytoplasm)
   Genes: YALI0D19426g

10. dephospho CoA kinase, EC 2.7.1.24
   ATP + Dephospho_CoA → H + ADP + Coenzyme_A  (cytoplasm)

11. 2 dehydropantoate 2 reductase mitochondrial, EC 1.1.1.169
   2_Dehydropantoate + H + Nicotinamide adenine dinucleotide phosphate reduced → NADP+ + R Pantoate  (mitochondrion)
   Genes: YALI0D03135g

12. 3 methyl 2 oxobutanoate hydroxymethyltransferase, EC 2.1.2.11
   H2O + 5 10 Methylenetetrahydrofolate + 3 Methyl 2 oxobutanoate → 2_Dehydropantoate + 5 6 7 8 Tetrahydrofolate  (cytoplasm)
   Genes: YALI0B18898g

13. 2 dehydropantoate 2 reductase, EC 1.1.1.169
   H + Nicotinamide adenine dinucleotide phosphate reduced + 2_Dehydropantoate → NADP+ + R Pantoate  (cytoplasm)
   Genes: YALI0F20900g

14. panthetheine phosphate adenylyltransferase, EC 2.7.7.3
   H + ATP + Pantetheine 4 phosphate → Diphosphate + Dephospho_CoA  (mitochondrion)
   Genes: YALI0D19426g

15. dephospho CoA kinase mitochondrial, EC 2.7.1.24
   ATP + Dephospho_CoA → H + Coenzyme_A + ADP  (mitochondrion)

Genes: YALI0E21549g, YALI0D15400g, YALI0F20900g, YALI0D03135g, YALI0B18898g, YALI0B06006g, YALI0D25476g, YALI0E06413g, YALI0C06996g, YALI0D19426g